Glycerophospholipid Metabolism in Escherichia coli str. K-12 substr. MG1655 (part 2 of 2)
Subsystem of test_model (matthiaskoenig/cy2fluxviz), a genome-scale metabolic model of Escherichia coli str. K-12 substr. MG1655. It holds 225 reactions and 20 genes.

114. 2-acyl-glycerophospho-ethanolamine acyltransferase (n-C18:0), EC 2.3.1.40
   ATP + 2-Acyl-sn-glycero-3-phosphoethanolamine (n-C18:0) + octadecanoate (n-C18:0) => AMP + Diphosphate + phosphatidylethanolamine (dioctadecanoyl, n-C18:0)  (cytoplasm)
   Genes: aas [b2836]

115. 2-acyl-glycerophospho-glycerol acyltransferase (n-C18:0)
   ATP + octadecanoate (n-C18:0) + 2-Acyl-sn-glycero-3-phosphoglycerol (n-C18:0) => AMP + Diphosphate + Phosphatidylglycerol (dioctadecanoyl, n-C18:0)  (cytoplasm)
   Genes: aas [b2836]

116. Lysophospholipase L2 (2-acylglycerophosphotidate, n-C18:1)
   H2O + 2-octadec-11-enoyl-sn-glycerol 3-phosphate => 2 H+ + octadecenoate (n-C18:1) + Glycerol 3-phosphate  (cytoplasm)
   Genes: pldB [b3825]

117. 2-acyl-glycerophospho-ethanolamine acyltransferase (n-C18:1)
   ATP + 2-Acyl-sn-glycero-3-phosphoethanolamine (n-C18:1) + octadecenoate (n-C18:1) => AMP + Diphosphate + phosphatidylethanolamine (dioctadec-11-enoyl, n-C18:1)  (cytoplasm)
   Genes: aas [b2836]

118. 2-acyl-glycerophospho-glycerol acyltransferase (n-C18:1)
   ATP + octadecenoate (n-C18:1) + 2-Acyl-sn-glycero-3-phosphoglycerol (n-C18:1) => AMP + Diphosphate + Phosphatidylglycerol (dioctadec-11-enoyl, n-C18:1)  (cytoplasm)
   Genes: aas [b2836]

119. Lysophospholipase L2 (2-acylglycerophosphoethanolamine, n-C12:0)
   H2O + 2-Acyl-sn-glycero-3-phosphoethanolamine (n-C12:0) => H+ + Dodecanoate (n-C12:0) + sn-Glycero-3-phosphoethanolamine  (cytoplasm)
   Genes: pldB [b3825]

120. Lysophospholipase L2 (2-acylglycerophosphoethanolamine, n-C14:0)
   H2O + 2-Acyl-sn-glycero-3-phosphoethanolamine (n-C14:0) => H+ + tetradecanoate (n-C14:0) + sn-Glycero-3-phosphoethanolamine  (cytoplasm)
   Genes: pldB [b3825]

121. Lysophospholipase L2 (2-acylglycerophosphoethanolamine, n-C14:1)
   H2O + 2-Acyl-sn-glycero-3-phosphoethanolamine (n-C14:1) => H+ + tetradecenoate (n-C14:1) + sn-Glycero-3-phosphoethanolamine  (cytoplasm)
   Genes: pldB [b3825]

122. Lysophospholipase L2 (2-acylglycerophosphoethanolamine, n-C16:0), EC 3.1.1.5
   H2O + 2-Acyl-sn-glycero-3-phosphoethanolamine (n-C16:0) => H+ + Hexadecanoate (n-C16:0) + sn-Glycero-3-phosphoethanolamine  (cytoplasm)
   Genes: pldB [b3825]

123. Lysophospholipase L2 (2-acylglycerophosphoethanolamine, n-C16:1)
   H2O + 2-Acyl-sn-glycero-3-phosphoethanolamine (n-C16:1) => H+ + Hexadecenoate (n-C16:1) + sn-Glycero-3-phosphoethanolamine  (cytoplasm)
   Genes: pldB [b3825]

124. Lysophospholipase L2 (2-acylglycerophosphoethanolamine, n-C18:0), EC 3.1.1.5
   H2O + 2-Acyl-sn-glycero-3-phosphoethanolamine (n-C18:0) => H+ + octadecanoate (n-C18:0) + sn-Glycero-3-phosphoethanolamine  (cytoplasm)
   Genes: pldB [b3825]

125. Lysophospholipase L2 (2-acylglycerophosphoethanolamine, n-C18:1)
   H2O + 2-Acyl-sn-glycero-3-phosphoethanolamine (n-C18:1) => H+ + octadecenoate (n-C18:1) + sn-Glycero-3-phosphoethanolamine  (cytoplasm)
   Genes: pldB [b3825]

126. Lysophospholipase L2 (2-acylglycerophosphoglycerol, n-C12:0)
   H2O + 2-Acyl-sn-glycero-3-phosphoglycerol (n-C12:0) => H+ + Dodecanoate (n-C12:0) + Glycerophosphoglycerol  (cytoplasm)
   Genes: pldB [b3825]

127. Lysophospholipase L2 (2-acylglycerophosphoglycerol, n-C14:0)
   H2O + 2-Acyl-sn-glycero-3-phosphoglycerol (n-C14:0) => H+ + tetradecanoate (n-C14:0) + Glycerophosphoglycerol  (cytoplasm)
   Genes: pldB [b3825]

128. Lysophospholipase L2 (2-acylglycerophosphoglycerol, n-C14:1)
   H2O + 2-Acyl-sn-glycero-3-phosphoglycerol (n-C14:1) => H+ + tetradecenoate (n-C14:1) + Glycerophosphoglycerol  (cytoplasm)
   Genes: pldB [b3825]

129. Lysophospholipase L2 (2-acylglycerophosphoglycerol, n-C16:0)
   H2O + 2-Acyl-sn-glycero-3-phosphoglycerol (n-C16:0) => H+ + Hexadecanoate (n-C16:0) + Glycerophosphoglycerol  (cytoplasm)
   Genes: pldB [b3825]

130. Lysophospholipase L2 (2-acylglycerophosphoglycerol, n-C16:1)
   H2O + 2-Acyl-sn-glycero-3-phosphoglycerol (n-C16:1) => H+ + Hexadecenoate (n-C16:1) + Glycerophosphoglycerol  (cytoplasm)
   Genes: pldB [b3825]

131. Lysophospholipase L2 (2-acylglycerophosphoglycerol, n-C18:0)
   H2O + 2-Acyl-sn-glycero-3-phosphoglycerol (n-C18:0) => H+ + octadecanoate (n-C18:0) + Glycerophosphoglycerol  (cytoplasm)
   Genes: pldB [b3825]

132. Lysophospholipase L2 (2-acylglycerophosphoglycerol, n-C18:1)
   H2O + 2-Acyl-sn-glycero-3-phosphoglycerol (n-C18:1) => H+ + octadecenoate (n-C18:1) + Glycerophosphoglycerol  (cytoplasm)
   Genes: pldB [b3825]

133. phosphatidylglycerol phosphate phosphatase (periplasm, n-C14:0), EC 3.1.3.27
   H2O + Phosphatidylglycerophosphate (didodecanoyl, n-C12:0) => Phosphate + Phosphatidylglycerol (didodecanoyl, n-C12:0)  (periplasm)
   Genes: (pgpA [b0418]) or (pgpB [b1278])

134. cardiolipin synthase (periplasmic, n-C12:0)
   2 Phosphatidylglycerol (didodecanoyl, n-C12:0) <=> cardiolipin (tetradodecanoyl, n-C12:0) + Glycerol  (periplasm)
   Genes: (clsB [b0789]) or (clsA [b1249])

135. cardiolipin hydrolase (periplasm, n-C12:0)
   H2O + cardiolipin (tetradodecanoyl, n-C12:0) => H+ + 1,2-didodecanoyl-sn-glycerol 3-phosphate + Phosphatidylglycerol (didodecanoyl, n-C12:0)  (periplasm)

136. Phosphatidate phosphatase (periplasmic, n-C12:0)
   H2O + 1,2-didodecanoyl-sn-glycerol 3-phosphate => 1,2-Diacyl-sn-glycerol (didodecanoyl, n-C12:0) + Phosphate  (periplasm)
   Genes: pgpB [b1278]

137. Phospholipase A1 (phosphatidate, n-C12:0) (periplasm), EC 3.1.1.32
   H2O + 1,2-didodecanoyl-sn-glycerol 3-phosphate => 2-dodecanoyl-sn-glycerol 3-phosphate + Dodecanoate (n-C12:0)  (periplasm)
   Genes: pldA [b3821]

138. Phospholipase A2 (phosphatidate, n-C12:0) (periplasm), EC 3.1.1.4
   H2O + 1,2-didodecanoyl-sn-glycerol 3-phosphate => H+ + Dodecanoate (n-C12:0) + 1-dodecanoyl-sn-glycerol 3-phosphate  (periplasm)
   Genes: pldA [b3821]

139. Lysophospholipase L1 (2-acylglycerophosphotidate, n-C12:0) (periplasm), EC 3.1.1.5
   H2O + 1-dodecanoyl-sn-glycerol 3-phosphate => H+ + Dodecanoate (n-C12:0) + Glycerol 3-phosphate  (periplasm)
   Genes: tesA [b0494]

140. Phospholipase A1 (phosphatidylglycerol, n-C12:0) (periplasm)
   H2O + Phosphatidylglycerol (didodecanoyl, n-C12:0) => H+ + 2-Acyl-sn-glycero-3-phosphoglycerol (n-C12:0) + Dodecanoate (n-C12:0)  (periplasm)
   Genes: pldA [b3821]

141. Phospholipase A2 (phosphatidylglycerol, n-C12:0) (periplasm)
   H2O + Phosphatidylglycerol (didodecanoyl, n-C12:0) => H+ + Dodecanoate (n-C12:0) + 1-Acyl-sn-glycero-3-phosphoglycerol (n-C12:0)  (periplasm)
   Genes: pldA [b3821]

142. Lysophospholipase L1 (2-acylglycerophosphoglycerol, n-C12:0) (periplasm)
   H2O + 1-Acyl-sn-glycero-3-phosphoglycerol (n-C12:0) => H+ + Dodecanoate (n-C12:0) + Glycerophosphoglycerol  (periplasm)
   Genes: tesA [b0494]

143. Glycerophosphodiester phosphodiesterase (Glycerophosphoglycerol), EC 3.1.4.46
   H2O + Glycerophosphoglycerol => H+ + Glycerol + Glycerol 3-phosphate  (periplasm)
   Genes: glpQ [b2239]

144. cardiolipin synthase (periplasmic, n-C14:0)
   2 Phosphatidylglycerol (ditetradecanoyl, n-C14:0) <=> cardiolipin (tetratetradecanoyl, n-C14:0) + Glycerol  (periplasm)
   Genes: (clsA [b1249]) or (clsB [b0789])

145. cardiolipin hydrolase (periplasm, n-C14:0)
   H2O + cardiolipin (tetratetradecanoyl, n-C14:0) => H+ + 1,2-ditetradecanoyl-sn-glycerol 3-phosphate + Phosphatidylglycerol (ditetradecanoyl, n-C14:0)  (periplasm)

146. Phosphatidate phosphatase (periplasmic, n-C14:0)
   H2O + 1,2-ditetradecanoyl-sn-glycerol 3-phosphate => 1,2-Diacyl-sn-glycerol (ditetradecanoyl, n-C14:0) + Phosphate  (periplasm)
   Genes: pgpB [b1278]

147. Phospholipase A1 (phosphatidate, n-C14:0) (periplasm), EC 3.1.1.32
   H2O + 1,2-ditetradecanoyl-sn-glycerol 3-phosphate => 2-tetradecanoyl-sn-glycerol 3-phosphate + tetradecanoate (n-C14:0)  (periplasm)
   Genes: pldA [b3821]

148. Phospholipase A2 (phosphatidate, n-C14:0) (periplasm), EC 3.1.1.4
   H2O + 1,2-ditetradecanoyl-sn-glycerol 3-phosphate => H+ + tetradecanoate (n-C14:0) + 1-tetradecanoyl-sn-glycerol 3-phosphate  (periplasm)
   Genes: pldA [b3821]

149. Lysophospholipase L1 (2-acylglycerophosphotidate, n-C14:0) (periplasm), EC 3.1.1.5
   H2O + 1-tetradecanoyl-sn-glycerol 3-phosphate => H+ + tetradecanoate (n-C14:0) + Glycerol 3-phosphate  (periplasm)
   Genes: tesA [b0494]

150. Phospholipase A1 (phosphatidylglycerol, n-C14:0) (periplasm)
   H2O + Phosphatidylglycerol (ditetradecanoyl, n-C14:0) => H+ + 2-Acyl-sn-glycero-3-phosphoglycerol (n-C14:0) + tetradecanoate (n-C14:0)  (periplasm)
   Genes: pldA [b3821]

151. Phospholipase A2 (phosphatidylglycerol, n-C14:0) (periplasm)
   H2O + Phosphatidylglycerol (ditetradecanoyl, n-C14:0) => H+ + tetradecanoate (n-C14:0) + 1-Acyl-sn-glycero-3-phosphoglycerol (n-C14:0)  (periplasm)
   Genes: pldA [b3821]

152. Lysophospholipase L1 (2-acylglycerophosphoglycerol, n-C14:0) (periplasm)
   H2O + 1-Acyl-sn-glycero-3-phosphoglycerol (n-C14:0) => H+ + tetradecanoate (n-C14:0) + Glycerophosphoglycerol  (periplasm)
   Genes: tesA [b0494]

153. cardiolipin synthase (periplasmic, n-C14:1)
   2 Phosphatidylglycerol (ditetradec-7-enoyl, n-C14:1) <=> cardiolipin (tetratetradec-7-enoyl, n-C14:1) + Glycerol  (periplasm)
   Genes: (clsB [b0789]) or (clsA [b1249])

154. cardiolipin hydrolase (periplasm, n-C14:1)
   H2O + cardiolipin (tetratetradec-7-enoyl, n-C14:1) => H+ + 1,2-ditetradec-7-enoyl-sn-glycerol 3-phosphate + Phosphatidylglycerol (ditetradec-7-enoyl, n-C14:1)  (periplasm)

155. Phosphatidate phosphatase (periplasmic, n-C14:1)
   H2O + 1,2-ditetradec-7-enoyl-sn-glycerol 3-phosphate => 1,2-Diacyl-sn-glycerol (ditetradec-7-enoyl, n-C14:1) + Phosphate  (periplasm)
   Genes: pgpB [b1278]

156. Phospholipase A1 (phosphatidate, n-C14:1) (periplasm), EC 3.1.1.32
   H2O + 1,2-ditetradec-7-enoyl-sn-glycerol 3-phosphate => 2-tetradec-7-enoyl-sn-glycerol 3-phosphate + tetradecenoate (n-C14:1)  (periplasm)
   Genes: pldA [b3821]

157. Phospholipase A2 (phosphatidate, n-C14:1) (periplasm), EC 3.1.1.4
   H2O + 1,2-ditetradec-7-enoyl-sn-glycerol 3-phosphate => H+ + tetradecenoate (n-C14:1) + 1-tetradec-7-enoyl-sn-glycerol 3-phosphate  (periplasm)
   Genes: pldA [b3821]

158. Lysophospholipase L1 (2-acylglycerophosphotidate, n-C14:1) (periplasm), EC 3.1.1.5
   H2O + 1-tetradec-7-enoyl-sn-glycerol 3-phosphate => H+ + tetradecenoate (n-C14:1) + Glycerol 3-phosphate  (periplasm)
   Genes: tesA [b0494]

159. Phospholipase A1 (phosphatidylglycerol, n-C14:1) (periplasm)
   H2O + Phosphatidylglycerol (ditetradec-7-enoyl, n-C14:1) => H+ + 2-Acyl-sn-glycero-3-phosphoglycerol (n-C14:1) + tetradecenoate (n-C14:1)  (periplasm)
   Genes: pldA [b3821]

160. Phospholipase A2 (phosphatidylglycerol, n-C14:1) (periplasm)
   H2O + Phosphatidylglycerol (ditetradec-7-enoyl, n-C14:1) => H+ + tetradecenoate (n-C14:1) + 1-Acyl-sn-glycero-3-phosphoglycerol (n-C14:1)  (periplasm)
   Genes: pldA [b3821]

161. Lysophospholipase L1 (2-acylglycerophosphoglycerol, n-C14:1) (periplasm)
   H2O + 1-Acyl-sn-glycero-3-phosphoglycerol (n-C14:1) => H+ + tetradecenoate (n-C14:1) + Glycerophosphoglycerol  (periplasm)
   Genes: tesA [b0494]

162. cardiolipin synthase (periplasmic, n-C16:0)
   2 Phosphatidylglycerol (dihexadecanoyl, n-C16:0) <=> cardiolipin (tetrahexadecanoyl, n-C16:0) + Glycerol  (periplasm)
   Genes: (clsB [b0789]) or (clsA [b1249])

163. cardiolipin hydrolase (periplasm, n-C16:0)
   H2O + cardiolipin (tetrahexadecanoyl, n-C16:0) => H+ + Phosphatidylglycerol (dihexadecanoyl, n-C16:0) + 1,2-dihexadecanoyl-sn-glycerol 3-phosphate  (periplasm)

164. Phosphatidate phosphatase (periplasmic, n-C16:0), EC 3.1.3.4
   H2O + 1,2-dihexadecanoyl-sn-glycerol 3-phosphate => 1,2-Diacyl-sn-glycerol (dihexadecanoyl, n-C16:0) + Phosphate  (periplasm)
   Genes: pgpB [b1278]

165. Phospholipase A1 (phosphatidate, n-C16:0) (periplasm), EC 3.1.1.32
   H2O + 1,2-dihexadecanoyl-sn-glycerol 3-phosphate => 2-hexadecanoyl-sn-glycerol 3-phosphate + Hexadecanoate (n-C16:0)  (periplasm)
   Genes: pldA [b3821]

166. Phospholipase A2 (phosphatidate, n-C16:0) (periplasm), EC 3.1.1.4
   H2O + 1,2-dihexadecanoyl-sn-glycerol 3-phosphate => H+ + Hexadecanoate (n-C16:0) + 1-hexadecanoyl-sn-glycerol 3-phosphate  (periplasm)
   Genes: pldA [b3821]

167. Lysophospholipase L1 (2-acylglycerophosphotidate, n-C16:0) (periplasm), EC 3.1.1.5
   H2O + 1-hexadecanoyl-sn-glycerol 3-phosphate => H+ + Hexadecanoate (n-C16:0) + Glycerol 3-phosphate  (periplasm)
   Genes: tesA [b0494]

168. Phospholipase A1 (phosphatidylglycerol, n-C16:0) (periplasm)
   H2O + Phosphatidylglycerol (dihexadecanoyl, n-C16:0) => H+ + 2-Acyl-sn-glycero-3-phosphoglycerol (n-C16:0) + Hexadecanoate (n-C16:0)  (periplasm)
   Genes: pldA [b3821]

169. Phospholipase A2 (phosphatidylglycerol, n-C16:0) (periplasm)
   H2O + Phosphatidylglycerol (dihexadecanoyl, n-C16:0) => H+ + Hexadecanoate (n-C16:0) + 1-Acyl-sn-glycero-3-phosphoglycerol (n-C16:0)  (periplasm)
   Genes: pldA [b3821]

170. Lysophospholipase L1 (2-acylglycerophosphoglycerol, n-C16:0) (periplasm)
   H2O + 1-Acyl-sn-glycero-3-phosphoglycerol (n-C16:0) => H+ + Hexadecanoate (n-C16:0) + Glycerophosphoglycerol  (periplasm)
   Genes: tesA [b0494]

171. cardiolipin synthase (periplasmic, n-C16:1)
   2 Phosphatidylglycerol (dihexadec-9-enoyl, n-C16:1) <=> cardiolipin (tetrahexadec-9-enoyl, n-C16:1) + Glycerol  (periplasm)
   Genes: (clsA [b1249]) or (clsB [b0789])

172. cardiolipin hydrolase (periplasm, n-C16:1)
   H2O + cardiolipin (tetrahexadec-9-enoyl, n-C16:1) => H+ + 1,2-dihexadec-9-enoyl-sn-glycerol 3-phosphate + Phosphatidylglycerol (dihexadec-9-enoyl, n-C16:1)  (periplasm)

173. Phosphatidate phosphatase (periplasmic, n-C16:1)
   H2O + 1,2-dihexadec-9-enoyl-sn-glycerol 3-phosphate => 1,2-Diacyl-sn-glycerol (dihexadec-9-enoyl, n-C16:1) + Phosphate  (periplasm)
   Genes: pgpB [b1278]

174. Phospholipase A1 (phosphatidate, n-C16:1) (periplasm)
   H2O + 1,2-dihexadec-9-enoyl-sn-glycerol 3-phosphate => 2-hexadec-9-enoyl-sn-glycerol 3-phosphate + Hexadecenoate (n-C16:1)  (periplasm)
   Genes: pldA [b3821]

175. Phospholipase A2 (phosphatidate, n-C16:1) (periplasm)
   H2O + 1,2-dihexadec-9-enoyl-sn-glycerol 3-phosphate => H+ + Hexadecenoate (n-C16:1) + 1-hexadec-9-enoyl-sn-glycerol 3-phosphate  (periplasm)
   Genes: pldA [b3821]

176. Lysophospholipase L1 (2-acylglycerophosphotidate, n-C16:1) (periplasm)
   H2O + 1-hexadec-9-enoyl-sn-glycerol 3-phosphate => H+ + Hexadecenoate (n-C16:1) + Glycerol 3-phosphate  (periplasm)
   Genes: tesA [b0494]

177. Phospholipase A1 (phosphatidylglycerol, n-C16:1) (periplasm)
   H2O + Phosphatidylglycerol (dihexadec-9-enoyl, n-C16:1) => H+ + 2-Acyl-sn-glycero-3-phosphoglycerol (n-C16:1) + Hexadecenoate (n-C16:1)  (periplasm)
   Genes: pldA [b3821]

178. Phospholipase A2 (phosphatidylglycerol, n-C16:1) (periplasm)
   H2O + Phosphatidylglycerol (dihexadec-9-enoyl, n-C16:1) => H+ + Hexadecenoate (n-C16:1) + 1-Acyl-sn-glycero-3-phosphoglycerol (n-C16:1)  (periplasm)
   Genes: pldA [b3821]

179. Lysophospholipase L1 (2-acylglycerophosphoglycerol, n-C16:1) (periplasm)
   H2O + 1-Acyl-sn-glycero-3-phosphoglycerol (n-C16:1) => H+ + Hexadecenoate (n-C16:1) + Glycerophosphoglycerol  (periplasm)
   Genes: tesA [b0494]

180. cardiolipin synthase (periplasmic, n-C18:0)
   2 Phosphatidylglycerol (dioctadecanoyl, n-C18:0) <=> cardiolipin (tetraoctadecanoyl, n-C18:0) + Glycerol  (periplasm)
   Genes: (clsB [b0789]) or (clsA [b1249])

181. cardiolipin hydrolase (periplasm, n-C18:0)
   H2O + cardiolipin (tetraoctadecanoyl, n-C18:0) => H+ + 1,2-dioctadecanoyl-sn-glycerol 3-phosphate + Phosphatidylglycerol (dioctadecanoyl, n-C18:0)  (periplasm)

182. Phosphatidate phosphatase (periplasmic, n-C18:0)
   H2O + 1,2-dioctadecanoyl-sn-glycerol 3-phosphate => 1,2-Diacyl-sn-glycerol (dioctadecanoyl, n-C18:0) + Phosphate  (periplasm)
   Genes: pgpB [b1278]

183. Phospholipase A1 (phosphatidate, n-C18:0) (periplasm), EC 3.1.1.32
   H2O + 1,2-dioctadecanoyl-sn-glycerol 3-phosphate => 2-octadecanoyl-sn-glycerol 3-phosphate + octadecanoate (n-C18:0)  (periplasm)
   Genes: pldA [b3821]

184. Phospholipase A2 (phosphatidate, n-C18:0) (periplasm), EC 3.1.1.4
   H2O + 1,2-dioctadecanoyl-sn-glycerol 3-phosphate => H+ + octadecanoate (n-C18:0) + 1-octadecanoyl-sn-glycerol 3-phosphate  (periplasm)
   Genes: pldA [b3821]

185. Lysophospholipase L1 (2-acylglycerophosphotidate, n-C18:0) (periplasm), EC 3.1.1.5
   H2O + 1-octadecanoyl-sn-glycerol 3-phosphate => H+ + octadecanoate (n-C18:0) + Glycerol 3-phosphate  (periplasm)
   Genes: tesA [b0494]

186. Phospholipase A1 (phosphatidylglycerol, n-C18:0) (periplasm)
   H2O + Phosphatidylglycerol (dioctadecanoyl, n-C18:0) => H+ + 2-Acyl-sn-glycero-3-phosphoglycerol (n-C18:0) + octadecanoate (n-C18:0)  (periplasm)
   Genes: pldA [b3821]

187. Phospholipase A2 (phosphatidylglycerol, n-C18:0) (periplasm)
   H2O + Phosphatidylglycerol (dioctadecanoyl, n-C18:0) => H+ + octadecanoate (n-C18:0) + 1-Acyl-sn-glycero-3-phosphoglycerol (n-C18:0)  (periplasm)
   Genes: pldA [b3821]

188. Lysophospholipase L1 (2-acylglycerophosphoglycerol, n-C18:0) (periplasm)
   H2O + 1-Acyl-sn-glycero-3-phosphoglycerol (n-C18:0) => H+ + octadecanoate (n-C18:0) + Glycerophosphoglycerol  (periplasm)
   Genes: tesA [b0494]

189. cardiolipin synthase (periplasmic, n-C18:1)
   2 Phosphatidylglycerol (dioctadec-11-enoyl, n-C18:1) <=> cardiolipin (tetraoctadec-11-enoyl, n-C18:1) + Glycerol  (periplasm)
   Genes: (clsB [b0789]) or (clsA [b1249])

190. cardiolipin hydrolase (periplasm, n-C18:1)
   H2O + cardiolipin (tetraoctadec-11-enoyl, n-C18:1) => H+ + 1,2-dioctadec-11-enoyl-sn-glycerol 3-phosphate + Phosphatidylglycerol (dioctadec-11-enoyl, n-C18:1)  (periplasm)

191. Phosphatidate phosphatase (periplasmic, n-C18:1)
   H2O + 1,2-dioctadec-11-enoyl-sn-glycerol 3-phosphate => 1,2-Diacyl-sn-glycerol (dioctadec-11-enoyl, n-C18:1) + Phosphate  (periplasm)
   Genes: pgpB [b1278]

192. Phospholipase A1 (phosphatidate, n-C18:1) (periplasm)
   H2O + 1,2-dioctadec-11-enoyl-sn-glycerol 3-phosphate => 2-octadec-11-enoyl-sn-glycerol 3-phosphate + octadecenoate (n-C18:1)  (periplasm)
   Genes: pldA [b3821]

193. Phospholipase A2 (phosphatidate, n-C18:1) (periplasm)
   H2O + 1,2-dioctadec-11-enoyl-sn-glycerol 3-phosphate => H+ + octadecenoate (n-C18:1) + 1-octadec-11-enoyl-sn-glycerol 3-phosphate  (periplasm)
   Genes: pldA [b3821]

194. Lysophospholipase L1 (2-acylglycerophosphotidate, n-C18:1) (periplasm)
   H2O + 1-octadec-11-enoyl-sn-glycerol 3-phosphate => H+ + octadecenoate (n-C18:1) + Glycerol 3-phosphate  (periplasm)
   Genes: tesA [b0494]

195. Phospholipase A1 (phosphatidylglycerol, n-C18:1) (periplasm)
   H2O + Phosphatidylglycerol (dioctadec-11-enoyl, n-C18:1) => H+ + 2-Acyl-sn-glycero-3-phosphoglycerol (n-C18:1) + octadecenoate (n-C18:1)  (periplasm)
   Genes: pldA [b3821]

196. Phospholipase A2 (phosphatidylglycerol, n-C18:1) (periplasm)
   H2O + Phosphatidylglycerol (dioctadec-11-enoyl, n-C18:1) => H+ + octadecenoate (n-C18:1) + 1-Acyl-sn-glycero-3-phosphoglycerol (n-C18:1)  (periplasm)
   Genes: pldA [b3821]

197. Lysophospholipase L1 (2-acylglycerophosphoglycerol, n-C18:1) (periplasm)
   H2O + 1-Acyl-sn-glycero-3-phosphoglycerol (n-C18:1) => H+ + octadecenoate (n-C18:1) + Glycerophosphoglycerol  (periplasm)
   Genes: tesA [b0494]

198. phosphatidylglycerol phosphate phosphatase (periplasm, n-C14:0)
   H2O + Phosphatidylglycerophosphate (ditetradecanoyl, n-C14:0) => Phosphate + Phosphatidylglycerol (ditetradecanoyl, n-C14:0)  (periplasm)
   Genes: (pgpA [b0418]) or (pgpB [b1278])

199. phosphatidylglycerol phosphate phosphatase (periplasm, n-C14:1)
   H2O + Phosphatidylglycerophosphate (ditetradec-7-enoyl, n-C14:1) => Phosphate + Phosphatidylglycerol (ditetradec-7-enoyl, n-C14:1)  (periplasm)
   Genes: (pgpB [b1278]) or (pgpA [b0418])

200. phosphatidylglycerol phosphate phosphatase (periplasm, n-C16:0), EC 3.1.3.27
   H2O + Phosphatidylglycerophosphate (dihexadecanoyl, n-C16:0) => Phosphate + Phosphatidylglycerol (dihexadecanoyl, n-C16:0)  (periplasm)
   Genes: (pgpA [b0418]) or (pgpB [b1278])

201. phosphatidylglycerol phosphate phosphatase (periplasm, n-C16:1), EC 3.1.3.27
   H2O + Phosphatidylglycerophosphate (dihexadec-9-enoyl, n-C16:1) => Phosphate + Phosphatidylglycerol (dihexadec-9-enoyl, n-C16:1)  (periplasm)
   Genes: (pgpA [b0418]) or (pgpB [b1278])

202. phosphatidylglycerol phosphate phosphatase (periplasm, n-C18:0), EC 3.1.3.27
   H2O + Phosphatidylglycerophosphate (dioctadecanoyl, n-C18:0) => Phosphate + Phosphatidylglycerol (dioctadecanoyl, n-C18:0)  (periplasm)
   Genes: (pgpA [b0418]) or (pgpB [b1278])

203. phosphatidylglycerol phosphate phosphatase (periplasm, n-C18:1), EC 3.1.3.27
   H2O + Phosphatidylglycerophosphate (dioctadec-11-enoyl, n-C18:1) => Phosphate + Phosphatidylglycerol (dioctadec-11-enoyl, n-C18:1)  (periplasm)
   Genes: (pgpB [b1278]) or (pgpA [b0418])

204. Phospholipase A1 (phosphatidylethanolamine, n-C12:0) (periplasm)
   H2O + phosphatidylethanolamine (didodecanoyl, n-C12:0) => H+ + 2-Acyl-sn-glycero-3-phosphoethanolamine (n-C12:0) + Dodecanoate (n-C12:0)  (periplasm)
   Genes: pldA [b3821]

205. Phospholipase A1 (phosphatidylethanolamine, n-C14:0) (periplasm)
   H2O + phosphatidylethanolamine (ditetradecanoyl, n-C14:0) => H+ + 2-Acyl-sn-glycero-3-phosphoethanolamine (n-C14:0) + tetradecanoate (n-C14:0)  (periplasm)
   Genes: pldA [b3821]

206. Phospholipase A1 (phosphatidylethanolamine, n-C14:1) (periplasm)
   H2O + phosphatidylethanolamine (ditetradec-7-enoyl, n-C14:1) => H+ + 2-Acyl-sn-glycero-3-phosphoethanolamine (n-C14:1) + tetradecenoate (n-C14:1)  (periplasm)
   Genes: pldA [b3821]

207. Phospholipase A1 (phosphatidylethanolamine, n-C16:0) (periplasm), EC 3.1.1.32
   H2O + phosphatidylethanolamine (dihexadecanoyl, n-C16:0) => H+ + 2-Acyl-sn-glycero-3-phosphoethanolamine (n-C16:0) + Hexadecanoate (n-C16:0)  (periplasm)
   Genes: pldA [b3821]

208. Phospholipase A1 (phosphatidylethanolamine, n-C16:1) (periplasm)
   H2O + phosphatidylethanolamine (dihexadec-9enoyl, n-C16:1) => H+ + 2-Acyl-sn-glycero-3-phosphoethanolamine (n-C16:1) + Hexadecenoate (n-C16:1)  (periplasm)
   Genes: pldA [b3821]

209. Phospholipase A1 (phosphatidylethanolamine, n-C18:0) (periplasm), EC 3.1.1.32
   H2O + phosphatidylethanolamine (dioctadecanoyl, n-C18:0) => H+ + 2-Acyl-sn-glycero-3-phosphoethanolamine (n-C18:0) + octadecanoate (n-C18:0)  (periplasm)
   Genes: pldA [b3821]

210. Phospholipase A1 (phosphatidylethanolamine, n-C18:1) (periplasm)
   H2O + phosphatidylethanolamine (dioctadec-11-enoyl, n-C18:1) => H+ + 2-Acyl-sn-glycero-3-phosphoethanolamine (n-C18:1) + octadecenoate (n-C18:1)  (periplasm)
   Genes: pldA [b3821]

211. Phospholipase A2 (phosphatidylethanolamine, n-C12:0) (periplasm)
   H2O + phosphatidylethanolamine (didodecanoyl, n-C12:0) => H+ + Dodecanoate (n-C12:0) + 1-Acyl-sn-glycero-3-phosphoethanolamine (n-C12:0)  (periplasm)
   Genes: pldA [b3821]

212. Lysophospholipase L1 (2-acylglycerophosphoethanolamine, n-C12:0) (periplasm)
   H2O + 1-Acyl-sn-glycero-3-phosphoethanolamine (n-C12:0) => H+ + Dodecanoate (n-C12:0) + sn-Glycero-3-phosphoethanolamine  (periplasm)
   Genes: tesA [b0494]

213. Glycerophosphodiester phosphodiesterase (Glycerophosphoethanolamine), EC 3.1.4.2, 3.1.4.46
   H2O + sn-Glycero-3-phosphoethanolamine => H+ + Ethanolamine + Glycerol 3-phosphate  (periplasm)
   Genes: glpQ [b2239]

214. Phospholipase A2 (phosphatidylethanolamine, n-C14:0) (periplasm)
   H2O + phosphatidylethanolamine (ditetradecanoyl, n-C14:0) => H+ + tetradecanoate (n-C14:0) + 1-Acyl-sn-glycero-3-phosphoethanolamine (n-C14:0)  (periplasm)
   Genes: pldA [b3821]

215. Lysophospholipase L1 (2-acylglycerophosphoethanolamine, n-C14:0) (periplasm)
   H2O + 1-Acyl-sn-glycero-3-phosphoethanolamine (n-C14:0) => H+ + tetradecanoate (n-C14:0) + sn-Glycero-3-phosphoethanolamine  (periplasm)
   Genes: tesA [b0494]

216. Phospholipase A2 (phosphatidylethanolamine, n-C14:1) (periplasm)
   H2O + phosphatidylethanolamine (ditetradec-7-enoyl, n-C14:1) => H+ + tetradecenoate (n-C14:1) + 1-Acyl-sn-glycero-3-phosphoethanolamine (n-C14:1)  (periplasm)
   Genes: pldA [b3821]

217. Lysophospholipase L1 (2-acylglycerophosphoethanolamine, n-C14:1) (periplasm)
   H2O + 1-Acyl-sn-glycero-3-phosphoethanolamine (n-C14:1) => H+ + tetradecenoate (n-C14:1) + sn-Glycero-3-phosphoethanolamine  (periplasm)
   Genes: tesA [b0494]

218. Phospholipase A2 (phosphatidylethanolamine, n-C16:0) (periplasm)
   H2O + phosphatidylethanolamine (dihexadecanoyl, n-C16:0) => H+ + Hexadecanoate (n-C16:0) + 1-Acyl-sn-glycero-3-phosphoethanolamine (n-C16:0)  (periplasm)
   Genes: pldA [b3821]

219. Lysophospholipase L1 (2-acylglycerophosphoethanolamine, n-C16:0) (periplasm)
   H2O + 1-Acyl-sn-glycero-3-phosphoethanolamine (n-C16:0) => H+ + Hexadecanoate (n-C16:0) + sn-Glycero-3-phosphoethanolamine  (periplasm)
   Genes: tesA [b0494]

220. Phospholipase A2 (phosphatidylethanolamine, n-C16:1) (periplasm)
   H2O + phosphatidylethanolamine (dihexadec-9enoyl, n-C16:1) => H+ + Hexadecenoate (n-C16:1) + 1-Acyl-sn-glycero-3-phosphoethanolamine (n-C16:1)  (periplasm)
   Genes: pldA [b3821]

221. Lysophospholipase L1 (2-acylglycerophosphoethanolamine, n-C16:1) (periplasm)
   H2O + 1-Acyl-sn-glycero-3-phosphoethanolamine (n-C16:1) => H+ + Hexadecenoate (n-C16:1) + sn-Glycero-3-phosphoethanolamine  (periplasm)
   Genes: tesA [b0494]

222. Phospholipase A2 (phosphatidylethanolamine, n-C18:0) (periplasm)
   H2O + phosphatidylethanolamine (dioctadecanoyl, n-C18:0) => H+ + octadecanoate (n-C18:0) + 1-Acyl-sn-glycero-3-phosphoethanolamine (n-C18:0)  (periplasm)
   Genes: pldA [b3821]

223. Lysophospholipase L1 (2-acylglycerophosphoethanolamine, n-C18:0) (periplasm)
   H2O + 1-Acyl-sn-glycero-3-phosphoethanolamine (n-C18:0) => H+ + octadecanoate (n-C18:0) + sn-Glycero-3-phosphoethanolamine  (periplasm)
   Genes: tesA [b0494]

224. Phospholipase A2 (phosphatidylethanolamine, n-C18:1) (periplasm)
   H2O + phosphatidylethanolamine (dioctadec-11-enoyl, n-C18:1) => H+ + octadecenoate (n-C18:1) + 1-Acyl-sn-glycero-3-phosphoethanolamine (n-C18:1)  (periplasm)
   Genes: pldA [b3821]

225. Lysophospholipase L1 (2-acylglycerophosphoethanolamine, n-C18:1) (periplasm)
   H2O + 1-Acyl-sn-glycero-3-phosphoethanolamine (n-C18:1) => H+ + octadecenoate (n-C18:1) + sn-Glycero-3-phosphoethanolamine  (periplasm)
   Genes: tesA [b0494]